One subsystem of Chlamydomonas_reinhardtii_SEED_model (FarukEfe/McMasterU-iGEM-2025-Modelling), a genome-scale metabolic model of Chlamydomonas reinhardtii: 8 reactions and 7 genes.
The model file names no subsystems; reactions are grouped by the subsystem or pathway that their identifiers have in BiGG, VMH, KEGG or MetaCyc, so a group may be only a fragment of its pathway.

reaction | equation | compartment | EC | gene rule | PMID
3-Isopropylmalate hydro-lyase | 3-Isopropylmalate ⇌ H2O + 2-Isopropylmaleate | stroma_0 | 4.2.1.33 | Cre01.g004500.t1.2 or Cre06.g252650.t1.2 | -
2-Isopropylmalate hydro-lyase | 2-Isopropylmalate ⇌ H2O + 2-Isopropylmaleate | stroma_0 | 4.2.1.33 | Cre01.g004500.t1.2 or Cre06.g252650.t1.2 | -
3-Isopropylmalate:NAD+ oxidoreductase | NAD + 3-Isopropylmalate ⇌ NADH + H+ + 2-isopropyl-3-oxosuccinate | stroma_0 | 1.1.1.85 | Cre07.g325400.t1.2 | -
2-Oxo-4-methyl-3-carboxypentanoate decarboxylation | H+ + 2-isopropyl-3-oxosuccinate → CO2 + 4MOP | stroma_0 | - | unknown gene | -
pyruvate 2 oxobutanoate acetaldehydetransferase decarboxylating d0 | Pyruvate + H+ + 2-Oxobutyrate → CO2 + 2-Aceto-2-hydroxybutanoate | stroma_0 | 2.2.1.6 | Cre09.g386758.t1.1 or Cre01.g055453.t1.1 | -
pyruvate pyruvate acetaldehydetransferase decarboxylating d0 | 2 Pyruvate + H+ → CO2 + (2S)-2-hydroxy-2-methyl-3-oxobutanoate | stroma_0 | 2.2.1.6, 4.1.3.18 | Cre09.g386758.t1.1 or Cre01.g055453.t1.1 | -
2 3 Dihydroxy 3 methylvalerate dehydratase d0 | 2,3-Dihydroxy-3-methylvalerate → H2O + 3MOP | stroma_0 | 4.2.1.9 | Cre03.g206600.t1.2 | -
3 carboxy 3 hydroxy 4 methylpentanoate 3 methyl 2 oxobutanoate lyase CoA acetylating d0 | H2O + Acetyl-CoA + 3-Methyl-2-oxobutanoate → CoA + H+ + 2-Isopropylmalate | stroma_0 | 2.3.3.13, 4.1.3.12 | Cre06.g258733.t2.1 | -

Subsystem: Valine, leucine and isoleucine biosynthesis